Gut microbiome atlas model msp_0568: Lipoic acid metabolism
Organism: Prevotella sp. CAG:1124 (metagenomic species pangenome msp_0568)
3 reactions.
The model file names no subsystems; reactions are grouped by the subsystem or pathway that their identifiers have in BiGG, VMH, KEGG or MetaCyc, so a group may be only a fragment of its pathway.

1. ATP:lipoate adenylyltransferase (rxn07584), EC 2.7.7.63
   ATP + H+ + Lipoate ⇌ PPi + Lipoyl-AMP  (cytosol)

2. rxn07585, EC 2.7.7.63
   Lipoyl-AMP + Apoprotein → AMP + H+ + Protein N6-(lipoyl)lysine  (cytosol)

3. protein N6-(octanoyl)lysine:sulfur sulfurtransferase (rxn14033), EC 2.8.1.8
   2 S-Adenosyl-L-methionine + 2 S + Protein N6-(octanoyl)lysine → 2 L-Methionine + 2 5'-Deoxyadenosine + Protein N6-(lipoyl)lysine  (cytosol)